A KEGG organism pathway
Organism: Mycobacterium xenopi (Prokaryotes > Bacteria > Actinomycetota > Mycobacterium) (part 3 of 9)
Projected from a reference pathway through KEGG orthologs, so not all of it need apply to this organism.

Reaction sequence 18
4. dUMP <=> dTMP. dUMP + 5,10-Methylenetetrahydrofolate <=> Dihydrofolate + dTMP (R02101, EC 2.1.1.45). Catalysed by thymidylate synthase: thyA (MYXE_31840). Alternatively: 5,10-Methylenetetrahydrofolate + dUMP + NADPH + H+ <=> Tetrahydrofolate + dTMP + NADP+ (R06613, EC 2.1.1.148). Catalysed by thymidylate synthase (FAD): thyX (MYXE_31810).
5. dTMP <=> dTDP. ATP + dTMP <=> ADP + dTDP (R02094, EC 2.7.4.9). Catalysed by dTMP kinase: tmk (MYXE_36900).
6. dTDP <=> dTTP. ATP + dTDP <=> ADP + dTTP (R02093, EC 2.7.4.6). Catalysed by nucleoside-diphosphate kinase: MYXE_18200.

Reaction sequence 19
1. D-Fructose 6-phosphate <=> D-Glucosamine 6-phosphate. L-Glutamine + D-Fructose 6-phosphate <=> L-Glutamate + D-Glucosamine 6-phosphate (R00768, EC 2.6.1.16). Catalysed by glutamine---fructose-6-phosphate transaminase (isomerizing): glmS (MYXE_38780).
2. D-Glucosamine 6-phosphate <=> alpha-D-Glucosamine 1-phosphate. alpha-D-Glucosamine 1-phosphate <=> D-Glucosamine 6-phosphate (R02060, EC 5.4.2.10). Catalysed by phosphoglucosamine mutase: MYXE_38900, MYXE_38910.
3. alpha-D-Glucosamine 1-phosphate <=> N-Acetyl-alpha-D-glucosamine 1-phosphate. Acetyl-CoA + alpha-D-Glucosamine 1-phosphate <=> CoA + N-Acetyl-alpha-D-glucosamine 1-phosphate (R05332, EC 2.3.1.157). Catalysed by bifunctional UDP-N-acetylglucosamine pyrophosphorylase / glucosamine-1-phosphate N-acetyltransferase: glmU (MYXE_13200).
4. N-Acetyl-alpha-D-glucosamine 1-phosphate <=> UDP-N-acetyl-alpha-D-glucosamine. UTP + N-Acetyl-alpha-D-glucosamine 1-phosphate <=> Diphosphate + UDP-N-acetyl-alpha-D-glucosamine (R00416, EC 2.7.7.23). Catalysed by bifunctional UDP-N-acetylglucosamine pyrophosphorylase / glucosamine-1-phosphate N-acetyltransferase: glmU.
5. UDP-N-acetyl-alpha-D-glucosamine <=> UDP-N-acetyl-3-(1-carboxyvinyl)-D-glucosamine. Phosphoenolpyruvate + UDP-N-acetyl-alpha-D-glucosamine <=> UDP-N-acetyl-3-(1-carboxyvinyl)-D-glucosamine + Orthophosphate (R00660, EC 2.5.1.7). Catalysed by UDP-N-acetylglucosamine 1-carboxyvinyltransferase: murA (MYXE_16410).
6. UDP-N-acetyl-3-(1-carboxyvinyl)-D-glucosamine <=> UDP-N-acetylmuramate. UDP-N-acetylmuramate + NAD+ <=> UDP-N-acetyl-3-(1-carboxyvinyl)-D-glucosamine + NADH + H+ (R03191, EC 1.3.1.98). Catalysed by UDP-N-acetylmuramate dehydrogenase: murB (MYXE_42920). Alternatively: UDP-N-acetylmuramate + NADP+ <=> UDP-N-acetyl-3-(1-carboxyvinyl)-D-glucosamine + NADPH + H+ (R03192, EC 1.3.1.98). Catalysed by UDP-N-acetylmuramate dehydrogenase: murB.

Reaction sequence 20
1. Acetyl-CoA + Oxaloacetate <=> Citrate. Reaction R00351 (MYXE_05940, citA, gltA2), as in step 1 of reaction sequence 3.
2. Citrate <=> cis-Aconitate. Reaction R01325 (acn, MYXE_29120), as in step 2 of reaction sequence 3.
3. cis-Aconitate <=> Isocitrate. Reaction R01900 (acn, MYXE_29120), as in step 2 of reaction sequence 3.
4. Isocitrate <=> Glyoxylate. Isocitrate <=> Succinate + Glyoxylate (R00479, EC 4.1.3.1). Catalysed by isocitrate/methylisocitrate lyase: aceA (MYXE_24410), icl (MYXE_43100).
5. Acetyl-CoA + Glyoxylate <=> (S)-Malate. (S)-Malate + CoA <=> Acetyl-CoA + H2O + Glyoxylate (R00472, EC 2.3.3.9). Catalysed by malate synthase: glcB (MYXE_25720).
6. (S)-Malate <=> Oxaloacetate. Reaction R00342 (mdh), as in step 10 of reaction sequence 3.

Reaction sequence 21 (genes listed for only part of it)
1. Geranylgeranyl diphosphate <=> Prephytoene diphosphate. 2 Geranylgeranyl diphosphate <=> Diphosphate + Prephytoene diphosphate (R02065, EC 2.5.1.32). Catalysed by 15-cis-phytoene synthase: MYXE_43270.
2. Prephytoene diphosphate <=> 15-cis-Phytoene. Prephytoene diphosphate <=> Diphosphate + 15-cis-Phytoene (R04218, EC 2.5.1.32). Catalysed by 15-cis-phytoene synthase: MYXE_43270.
3. 15-cis-Phytoene <=> 15,9'-dicis-Phytofluene. Reaction R09653. No gene is listed for this step.
4. 15,9'-dicis-Phytofluene <=> 9,15,9'-tricis-zeta-Carotene. Reaction R09654. No gene is listed for this step.
5. 9,15,9'-tricis-zeta-Carotene <=> 9,9'-dicis-zeta-Carotene. Reaction R09655. No gene is listed for this step.
6. 9,9'-dicis-zeta-Carotene <=> 7,9,9'-tricis-Neurosporene. Reaction R09656. No gene is listed for this step.
7. 7,9,9'-tricis-Neurosporene <=> 7,9,7',9'-tetracis-Lycopene. Reaction R09658. No gene is listed for this step.
8. 7,9,7',9'-tetracis-Lycopene <=> Lycopene. Reaction R07512. No gene is listed for this step.
9. From the product of step 2: 15-cis-Phytoene <=> all-trans-Phytofluene. 15-cis-Phytoene + Acceptor <=> all-trans-Phytofluene + Reduced acceptor (R09692, EC 1.3.99.28, 1.3.99.29, 1.3.99.31). Catalysed by phytoene desaturase: MYXE_43260.
10. all-trans-Phytofluene <=> all-trans-zeta-Carotene. all-trans-Phytofluene + Acceptor <=> all-trans-zeta-Carotene + Reduced acceptor (R04787, EC 1.3.99.28, 1.3.99.29, 1.3.99.31). Catalysed by phytoene desaturase: MYXE_43260.
11. all-trans-zeta-Carotene <=> all-trans-Neurosporene. all-trans-zeta-Carotene + Reduced acceptor + Oxygen <=> all-trans-Neurosporene + 2 H2O + Acceptor (R04798, EC 1.3.99.26, 1.3.99.28, 1.3.99.31). Catalysed by phytoene desaturase: MYXE_43260.
12. all-trans-Neurosporene <=> Lycopene. all-trans-Neurosporene + Reduced acceptor + Oxygen <=> Lycopene + Acceptor + 2 H2O (R04800, EC 1.3.99.26, 1.3.99.31). Catalysed by phytoene desaturase: MYXE_43260.

Reaction sequence 22
1. Very-long-chain acyl-CoA <=> Very-long-chain alpha-carboxyacyl-CoA. ATP + Very-long-chain acyl-CoA + HCO3- <=> ADP + Orthophosphate + Very-long-chain alpha-carboxyacyl-CoA (R13256, EC 6.4.1.-). Catalysed by acetyl-CoA/propionyl-CoA/long-chain acyl-CoA carboxylase, biotin carboxylase, biotin carboxyl carrier protein: accA3 (MYXE_37390); long-chain acyl-CoA carboxylase carboxyl transferase subunit: accD4 (MYXE_02480); propionyl-CoA/long-chain acyl-CoA carboxylase carboxyl transferase subunit: MYXE_37340; acyl-CoA carboxylase epsilon subunit: MYXE_37350.
2. New starting compound: Meromycolic acid <=> Meromycoloyl-[acp Pks13]. ATP + Meromycolic acid + Acyl-carrier protein <=> AMP + Diphosphate + Meromycoloyl-[acp Pks13] (R13274, EC 6.2.1.-). Catalysed by fatty acyl-AMP ligase FadD32: fadD32 (MYXE_02460).
3. Meromycoloyl-[acp Pks13] + Very-long-chain alpha-carboxyacyl-CoA + alpha,alpha-Trehalose <=> Trehalose mycolic-beta-ketoester. Meromycoloyl-[acp] + Very-long-chain alpha-carboxyacyl-CoA + alpha,alpha-Trehalose <=> Trehalose mycolic-beta-ketoester + CoA + CO2 + Acyl-carrier protein (R13275). Catalysed by polyketide synthase 13: pks13 (MYXE_02470).
4. Trehalose mycolic-beta-ketoester <=> Trehalose monomycolate. Trehalose monomycolate + NADP+ <=> Trehalose mycolic-beta-ketoester + NADPH + H+ (R13276). Catalysed by mycolic acid reductase: MYXE_17620.
5. Trehalose monomycolate <=> Trehalose dimycolate. 2 Trehalose monomycolate <=> alpha,alpha-Trehalose + Trehalose dimycolate (R13277, EC 2.3.1.122). Catalysed by diacylglycerol O-acyltransferase / trehalose O-mycolyltransferase / mycolyltransferase Ag85: fbpA (MYXE_02430), fbpB (MYXE_25070), MYXE_46510, fbpC (MYXE_47940).
6. From the product of step 4: Trehalose monomycolate <=> mAGP. Trehalose monomycolate + AGP <=> alpha,alpha-Trehalose + mAGP (R13278, EC 2.3.1.-). Catalysed by diacylglycerol O-acyltransferase / trehalose O-mycolyltransferase / mycolyltransferase Ag85: fbpA, fbpB, MYXE_46510, fbpC.
7. From the product of step 4: Trehalose monomycolate + D-Glucose <=> Glucose monomycolate. Trehalose monomycolate + D-Glucose <=> alpha,alpha-Trehalose + Glucose monomycolate (R13280, EC 2.3.1.-). Catalysed by diacylglycerol O-acyltransferase / trehalose O-mycolyltransferase / mycolyltransferase Ag85: fbpA, fbpB, MYXE_46510, fbpC.

Reaction sequence 23
1. L-Glutamate <=> N-Acetyl-L-glutamate. Acetyl-CoA + L-Glutamate <=> CoA + N-Acetyl-L-glutamate (R00259, EC 2.3.1.1). Catalysed by amino-acid N-acetyltransferase: argA (MYXE_31660); glutamate N-acetyltransferase / amino-acid N-acetyltransferase: argJ (MYXE_26890); N-acetylglutamate synthase: MYXE_43780.
2. N-Acetyl-L-glutamate <=> N-Acetyl-L-glutamate 5-phosphate. ATP + N-Acetyl-L-glutamate <=> ADP + N-Acetyl-L-glutamate 5-phosphate (R02649, EC 2.7.2.8). Catalysed by acetylglutamate kinase: argB (MYXE_26880).
3. N-Acetyl-L-glutamate 5-phosphate <=> N-Acetyl-L-glutamate 5-semialdehyde. N-Acetyl-L-glutamate 5-semialdehyde + Orthophosphate + NADP+ <=> N-Acetyl-L-glutamate 5-phosphate + NADPH + H+ (R03443, EC 1.2.1.38). Catalysed by N-acetyl-gamma-glutamyl-phosphate reductase: argC (MYXE_26910).
4. N-Acetyl-L-glutamate 5-semialdehyde <=> N-Acetylornithine. N-Acetylornithine + 2-Oxoglutarate <=> N-Acetyl-L-glutamate 5-semialdehyde + L-Glutamate (R02283, EC 2.6.1.11). Catalysed by acetylornithine/N-succinyldiaminopimelate aminotransferase: argD.
5. N-Acetylornithine <=> L-Ornithine. N-Acetylornithine + L-Glutamate <=> L-Ornithine + N-Acetyl-L-glutamate (R02282, EC 2.3.1.35). Catalysed by glutamate N-acetyltransferase / amino-acid N-acetyltransferase: argJ.

Reaction sequence 24
1. IMP <=> Xanthosine 5'-phosphate. IMP + NAD+ + H2O <=> Xanthosine 5'-phosphate + NADH + H+ (R01130, EC 1.1.1.205). Catalysed by IMP dehydrogenase: MYXE_38490, guaB (MYXE_38500).
2. Xanthosine 5'-phosphate <=> GMP. ATP + Xanthosine 5'-phosphate + Ammonia <=> AMP + Diphosphate + GMP (R01230, EC 6.3.5.2). Catalysed by GMP synthase (glutamine-hydrolysing): guaA (MYXE_38430). Alternatively: ATP + Xanthosine 5'-phosphate + L-Glutamine + H2O <=> AMP + Diphosphate + GMP + L-Glutamate (R01231, EC 6.3.5.2). Catalysed by GMP synthase (glutamine-hydrolysing): guaA.
3. GMP <=> GDP. ATP + GMP <=> ADP + GDP (R00332, EC 2.7.4.8). Catalysed by guanylate kinase: gmk (MYXE_29230).
4. GDP <=> GTP. ATP + GDP <=> ADP + GTP (R00330, EC 2.7.4.6). Catalysed by nucleoside-diphosphate kinase: MYXE_18200.

Reaction sequence 25
1. UMP <=> UDP. ATP + UMP <=> ADP + UDP (R00158, EC 2.7.4.22). Catalysed by uridylate kinase: pyrH (MYXE_32720).
2. UDP <=> UTP. ATP + UDP <=> ADP + UTP (R00156, EC 2.7.4.6). Catalysed by nucleoside-diphosphate kinase: MYXE_18200.
3. UTP <=> CTP. ATP + UTP + Ammonia <=> ADP + Orthophosphate + CTP (R00571, EC 6.3.4.2). Catalysed by CTP synthase: pyrG (MYXE_26670). Alternatively: ATP + UTP + L-Glutamine + H2O <=> ADP + Orthophosphate + CTP + L-Glutamate (R00573, EC 6.3.4.2). Catalysed by CTP synthase: pyrG.
4. CTP <=> CDP. ATP + CDP <=> ADP + CTP (R00570, EC 2.7.4.6). Catalysed by nucleoside-diphosphate kinase: MYXE_18200.

Reaction sequence 26
1. L-Valine <=> 3-Methyl-2-oxobutanoic acid. Reaction R01214 (ilvE), as in step 5 of reaction sequence 7.
2. 3-Methyl-2-oxobutanoic acid <=> 2-Dehydropantoate. 5,10-Methylenetetrahydrofolate + 3-Methyl-2-oxobutanoic acid + H2O <=> Tetrahydrofolate + 2-Dehydropantoate (R01226, EC 2.1.2.11). Catalysed by 3-methyl-2-oxobutanoate hydroxymethyltransferase: panB (MYXE_21050).
3. 2-Dehydropantoate <=> (R)-Pantoate. (R)-Pantoate + NADP+ <=> 2-Dehydropantoate + NADPH + H+ (R02472, EC 1.1.1.169). Catalysed by 2-dehydropantoate 2-reductase: MYXE_29680.
4. New starting compound: L-Aspartate <=> beta-Alanine. L-Aspartate <=> beta-Alanine + CO2 (R00489, EC 4.1.1.11, 4.1.1.15). Catalysed by aspartate 1-decarboxylase: panD (MYXE_04760); glutamate decarboxylase: gadB (MYXE_38710).
5. (R)-Pantoate + beta-Alanine <=> Pantothenate. ATP + (R)-Pantoate + beta-Alanine <=> AMP + Diphosphate + Pantothenate (R02473, EC 6.3.2.1). Catalysed by pantoate--beta-alanine ligase: panC (MYXE_04750).

Reaction sequence 27
1. Pantothenate <=> D-4'-Phosphopantothenate. ATP + Pantothenate <=> ADP + D-4'-Phosphopantothenate (R03018, EC 2.7.1.33). Catalysed by type I pantothenate kinase: coaA (MYXE_13880); type III pantothenate kinase: coaX (MYXE_04770).
2. D-4'-Phosphopantothenate <=> (R)-4'-Phosphopantothenoyl-L-cysteine. CTP + D-4'-Phosphopantothenate + L-Cysteine <=> CMP + Diphosphate + (R)-4'-Phosphopantothenoyl-L-cysteine (R04231, EC 6.3.2.5). Catalysed by phosphopantothenoylcysteine decarboxylase / phosphopantothenate---cysteine ligase: coaBC (MYXE_29210).
3. (R)-4'-Phosphopantothenoyl-L-cysteine <=> Pantetheine 4'-phosphate. (R)-4'-Phosphopantothenoyl-L-cysteine <=> Pantetheine 4'-phosphate + CO2 (R03269, EC 4.1.1.36). Catalysed by phosphopantothenoylcysteine decarboxylase / phosphopantothenate---cysteine ligase: coaBC.
4. Pantetheine 4'-phosphate <=> Dephospho-CoA. ATP + Pantetheine 4'-phosphate <=> Diphosphate + Dephospho-CoA (R03035, EC 2.7.7.3). Catalysed by pantetheine-phosphate adenylyltransferase: coaD (MYXE_33620).
5. Dephospho-CoA <=> CoA. ATP + Dephospho-CoA <=> ADP + CoA (R00130, EC 2.7.1.24). Catalysed by dephospho-CoA kinase: coaE (MYXE_27220).

Reaction sequence 28
1. Pimeloyl-[acyl-carrier protein] <=> 8-Amino-7-oxononanoate. Pimeloyl-[acyl-carrier protein] + L-Alanine <=> 8-Amino-7-oxononanoate + Acyl-carrier protein + CO2 (R10124, EC 2.3.1.47). Catalysed by 8-amino-7-oxononanoate synthase: MYXE_27870.
2. New starting compound: Pimeloyl-CoA <=> 8-Amino-7-oxononanoate. Pimeloyl-CoA + L-Alanine <=> 8-Amino-7-oxononanoate + CoA + CO2 (R03210, EC 2.3.1.47). Catalysed by 8-amino-7-oxononanoate synthase: MYXE_27870.
3. 8-Amino-7-oxononanoate <=> 7,8-Diaminononanoate. S-Adenosyl-L-methionine + 8-Amino-7-oxononanoate <=> S-Adenosyl-4-methylthio-2-oxobutanoate + 7,8-Diaminononanoate (R03231, EC 2.6.1.62). Catalysed by adenosylmethionine---8-amino-7-oxononanoate aminotransferase: bioA (MYXE_27880).
4. 7,8-Diaminononanoate <=> Dethiobiotin. ATP + 7,8-Diaminononanoate + CO2 <=> ADP + Orthophosphate + Dethiobiotin (R03182, EC 6.3.3.3). Catalysed by dethiobiotin synthetase: bioD (MYXE_27860).
5. Dethiobiotin <=> Biotin. Dethiobiotin + Sulfur donor + 2 S-Adenosyl-L-methionine + 2 e- + 2 H+ <=> Biotin + 2 L-Methionine + 2 5'-Deoxyadenosine (R01078, EC 2.8.1.6). Catalysed by biotin synthase: bioB (MYXE_27800).

Reaction sequence 29
1. Acetyl-CoA <=> Malonyl-CoA. ATP + Acetyl-CoA + HCO3- <=> ADP + Orthophosphate + Malonyl-CoA (R00742, EC 6.4.1.2). Catalysed by acetyl-CoA carboxylase biotin carboxyl carrier protein: MYXE_36640; acetyl-CoA/propionyl-CoA/long-chain acyl-CoA carboxylase, biotin carboxylase, biotin carboxyl carrier protein: accA3; acetyl-CoA/propionyl-CoA carboxylase carboxyl transferase subunit: accD6 (MYXE_20710).
2. Malonyl-CoA <=> Malonyl-[acyl-carrier protein]. Malonyl-CoA + Acyl-carrier protein <=> CoA + Malonyl-[acyl-carrier protein] (R01626, EC 2.3.1.39, 2.3.1.-). Catalysed by [acyl-carrier-protein] S-malonyltransferase: fabD (MYXE_20750), fabD2 (MYXE_40290); fatty acid synthase, bacteria type: fas.
3. From the substrate of step 1: Acetyl-CoA <=> Acetyl-[acyl-carrier protein]. Acetyl-CoA + Acyl-carrier protein <=> CoA + Acetyl-[acyl-carrier protein] (R01624, EC 2.3.1.-). Catalysed by fatty acid synthase, bacteria type: fas.
4. Acetyl-[acyl-carrier protein] + Malonyl-[acyl-carrier protein] <=> Acetoacetyl-[acp]. Reaction R04355 (fas), as in step 1 of reaction sequence 1.
- Alternative to steps 3-4: Acetyl-CoA + Malonyl-[acyl-carrier protein] <=> Acetoacetyl-[acp]. Acetyl-CoA + Malonyl-[acyl-carrier protein] <=> Acetoacetyl-[acp] + CoA + CO2 (R10707, EC 2.3.1.180). Catalysed by 3-oxoacyl-[acyl-carrier-protein] synthase III: MYXE_39330.

Reaction sequence 30
1. Decaprenol phosphate + UDP-N-acetyl-D-glucosamine <=> GlcNAc-pyrophosphoryldecaprenol. UDP-N-acetyl-D-glucosamine + Decaprenol phosphate <=> UMP + GlcNAc-pyrophosphoryldecaprenol (R12075, EC 2.7.8.35). Catalysed by UDP-GlcNAc:undecaprenyl-phosphate/decaprenyl-phosphate GlcNAc-1-phosphate transferase: wecA (MYXE_16290).
2. GlcNAc-pyrophosphoryldecaprenol + dTDP-L-rhamnose <=> Rhamnosyl-N-acetyl-glucosaminyl-decaprenyl diphosphate. dTDP-L-rhamnose + GlcNAc-pyrophosphoryldecaprenol <=> dTDP + Rhamnosyl-N-acetyl-glucosaminyl-decaprenyl diphosphate (R12077, EC 2.4.1.289). Catalysed by N-acetylglucosaminyl-diphospho-decaprenol L-rhamnosyltransferase: wbbL (MYXE_37130).
3. Rhamnosyl-N-acetyl-glucosaminyl-decaprenyl diphosphate + UDP-alpha-D-galactofuranose <=> Glycolipid 3. UDP-alpha-D-galactofuranose + Rhamnosyl-N-acetyl-glucosaminyl-decaprenyl diphosphate <=> UDP + Glycolipid 3 (R12078, EC 2.4.1.287). Catalysed by rhamnopyranosyl-N-acetylglucosaminyl-diphospho-decaprenol beta-1,3/1,4-galactofuranosyltransferase: MYXE_02700.
4. Glycolipid 3 <=> Glycolipid 4. UDP-alpha-D-galactofuranose + Glycolipid 3 <=> UDP + Glycolipid 4 (R12079, EC 2.4.1.287). Catalysed by rhamnopyranosyl-N-acetylglucosaminyl-diphospho-decaprenol beta-1,3/1,4-galactofuranosyltransferase: MYXE_02700.
5. Glycolipid 4 <=> Glycolipid 5. UDP-alpha-D-galactofuranose + Glycolipid 4 <=> UDP + Glycolipid 5 (R12080, EC 2.4.1.288). Catalysed by galactofuranosylgalactofuranosylrhamnosyl-N-acetylglucosaminyl-diphospho-decaprenol beta-1,5/1,6-galactofuranosyltransferase: glfT2 (MYXE_02380).

Reaction sequence 31
1. L-Glutamate <=> 4-Aminobutanoate. L-Glutamate <=> 4-Aminobutanoate + CO2 (R00261, EC 4.1.1.15). Catalysed by glutamate decarboxylase: gadB.
2. 4-Aminobutanoate <=> Succinate semialdehyde. 4-Aminobutanoate + 2-Oxoglutarate <=> Succinate semialdehyde + L-Glutamate (R01648, EC 2.6.1.19). Catalysed by 4-aminobutyrate aminotransferase / (S)-3-amino-2-methylpropionate transaminase / 5-aminovalerate transaminase: gabT (MYXE_29920).
3. Succinate semialdehyde <=> Succinate. Succinate semialdehyde + NAD+ + H2O <=> Succinate + NADH + H+ (R00713, EC 1.2.1.16). Catalysed by succinate-semialdehyde dehydrogenase / glutarate-semialdehyde dehydrogenase: gabD1 (MYXE_46310). Alternatively: Succinate semialdehyde + NADP+ + H2O <=> Succinate + NADPH + H+ (R00714, EC 1.2.1.16, 1.2.1.79). Catalysed by succinate-semialdehyde dehydrogenase / glutarate-semialdehyde dehydrogenase: gabD1.

Reaction sequence 32
1. L-Methionine <=> S-Adenosyl-L-methionine. Orthophosphate + Diphosphate + S-Adenosyl-L-methionine <=> ATP + L-Methionine + H2O (R00177, EC 2.5.1.6). Catalysed by S-adenosylmethionine synthetase: metK (MYXE_29200).
2. S-Adenosyl-L-methionine <=> S-Adenosyl-L-homocysteine. S-Adenosyl-L-methionine + DNA cytosine <=> S-Adenosyl-L-homocysteine + 5-Methylcytosine in DNA (R04858, EC 2.1.1.37). Catalysed by DNA (cytosine-5)-methyltransferase 1: MYXE_19760, MYXE_40890.
3. S-Adenosyl-L-homocysteine <=> L-Homocysteine. S-Adenosyl-L-homocysteine + H2O <=> Adenosine + L-Homocysteine (R00192, EC 3.13.2.1). Catalysed by adenosylhomocysteinase: ahcY (MYXE_36950).
4. L-Serine + L-Homocysteine <=> L-Cystathionine. L-Serine + L-Homocysteine <=> L-Cystathionine + H2O (R01290, EC 4.2.1.22). Catalysed by cystathionine beta-synthase: cbs (MYXE_13710).

Reaction sequence 33
1. IMP <=> N6-(1,2-Dicarboxyethyl)-AMP. GTP + IMP + L-Aspartate <=> GDP + Orthophosphate + N6-(1,2-Dicarboxyethyl)-AMP (R01135, EC 6.3.4.4). Catalysed by adenylosuccinate synthase: purA (MYXE_44390).
2. N6-(1,2-Dicarboxyethyl)-AMP <=> AMP. N6-(1,2-Dicarboxyethyl)-AMP <=> Fumarate + AMP (R01083, EC 4.3.2.2). Catalysed by adenylosuccinate lyase: purB.
3. AMP <=> ADP. ATP + AMP <=> 2 ADP (R00127, EC 2.7.4.3). Catalysed by adenylate kinase: adk (MYXE_39410).
4. ADP <=> ATP. ATP + NDP <=> ADP + Nucleoside triphosphate (R00331, EC 2.7.4.6). Catalysed by nucleoside-diphosphate kinase: MYXE_18200.

Reaction sequence 34
1. Sulfate <=> Adenylyl sulfate. ATP + Sulfate <=> Diphosphate + Adenylyl sulfate (R00529, EC 2.7.7.4). Catalysed by bifunctional enzyme CysN/CysC: cysN (MYXE_16040), MYXE_44260; sulfate adenylyltransferase subunit 2: MYXE_16000, MYXE_44270.
2. Adenylyl sulfate <=> 3'-Phosphoadenylyl sulfate. ATP + Adenylyl sulfate <=> ADP + 3'-Phosphoadenylyl sulfate (R00509, EC 2.7.1.25). Catalysed by bifunctional enzyme CysN/CysC: cysN, MYXE_44260.
3. 3'-Phosphoadenylyl sulfate <=> Sulfite. Thioredoxin + 3'-Phosphoadenylyl sulfate <=> Thioredoxin disulfide + Sulfite + Adenosine 3',5'-bisphosphate (R02021, EC 1.8.4.8). Catalysed by phosphoadenosine phosphosulfate reductase: cysH (MYXE_18670).
4. Sulfite <=> Hydrogen sulfide. Hydrogen sulfide + 6 Oxidized ferredoxin + 3 H2O <=> Sulfite + 6 Reduced ferredoxin + 6 H+ (R00859, EC 1.8.7.1). Catalysed by sulfite reductase (ferredoxin): sir (MYXE_18680).

Reaction sequence 35
1. Glycine + Lipoylprotein <=> [Protein]-S8-aminomethyldihydrolipoyllysine + CO2 (R03425, EC 1.4.4.2). Catalysed by glycine cleavage system P protein (glycine dehydrogenase): gcvP (MYXE_25750).
2. [Protein]-S8-aminomethyldihydrolipoyllysine + Tetrahydrofolate <=> Dihydrolipoylprotein + 5,10-Methylenetetrahydrofolate + Ammonia (R04125, EC 2.1.2.10). Catalysed by glycine cleavage system T protein (aminomethyltransferase): gcvT (MYXE_21370).
3. Dihydrolipoylprotein <=> Lipoylprotein. Dihydrolipoylprotein + NAD+ <=> Lipoylprotein + NADH + H+ (R03815, EC 1.8.1.4). Catalysed by dihydrolipoyl dehydrogenase: lpdC.
4. From the substrate of step 2: Glycine + Tetrahydrofolate <=> Ammonia + 5,10-Methylenetetrahydrofolate. Glycine + Tetrahydrofolate + NAD+ <=> 5,10-Methylenetetrahydrofolate + Ammonia + CO2 + NADH + H+ (R01221, EC 1.4.1.27). Catalysed by glycine cleavage system P protein (glycine dehydrogenase): gcvP; dihydrolipoyl dehydrogenase: lpdC; glycine cleavage system T protein (aminomethyltransferase): gcvT; glycine cleavage system H protein: gcvH (MYXE_25810).

Reaction sequence 36
1. D-Galactose <=> alpha-D-Galactose (R10619, EC 5.1.3.3). Catalysed by aldose 1-epimerase: MYXE_44620.
2. alpha-D-Galactose <=> alpha-D-Galactose 1-phosphate. ATP + alpha-D-Galactose <=> ADP + alpha-D-Galactose 1-phosphate (R01092, EC 2.7.1.6). Catalysed by galactokinase: MYXE_41290.
3. alpha-D-Galactose 1-phosphate + UDP-glucose <=> UDP-alpha-D-galactose + D-Glucose 1-phosphate. UDP-glucose + alpha-D-Galactose 1-phosphate <=> D-Glucose 1-phosphate + UDP-alpha-D-galactose (R00955, EC 2.7.7.12). Catalysed by UDPglucose--hexose-1-phosphate uridylyltransferase: galT (MYXE_41300).
4. UDP-alpha-D-galactose <=> UDP-glucose. UDP-glucose <=> UDP-alpha-D-galactose (R00291, EC 5.1.3.2). Catalysed by UDP-glucose 4-epimerase: galE1 (MYXE_04370), MYXE_33230, MYXE_42180.

Reaction sequence 37
1. 3-Methyl-2-oxobutanoic acid + Acetyl-CoA <=> alpha-Isopropylmalate. alpha-Isopropylmalate + CoA <=> Acetyl-CoA + 3-Methyl-2-oxobutanoic acid + H2O (R01213, EC 2.3.3.13). Catalysed by 2-isopropylmalate synthase: leuA (MYXE_03530).
2. alpha-Isopropylmalate => (2R,3S)-3-Isopropylmalate. alpha-Isopropylmalate <=> 2-Isopropylmaleate + H2O (R03968, EC 4.2.1.33). Catalysed by 3-isopropylmalate/(R)-2-methylmalate dehydratase large subunit: leuC (MYXE_33840); 3-isopropylmalate/(R)-2-methylmalate dehydratase small subunit: leuD (MYXE_33830). Then: (2R,3S)-3-Isopropylmalate <=> 2-Isopropylmaleate + H2O (R04001, EC 4.2.1.33). Catalysed by 3-isopropylmalate/(R)-2-methylmalate dehydratase large subunit: leuC; 3-isopropylmalate/(R)-2-methylmalate dehydratase small subunit: leuD.
3. (2R,3S)-3-Isopropylmalate <=> 4-Methyl-2-oxopentanoate. (2R,3S)-3-Isopropylmalate + NAD+ <=> (2S)-2-Isopropyl-3-oxosuccinate + NADH + H+ (R04426, EC 1.1.1.85). Catalysed by 3-isopropylmalate dehydrogenase: leuB (MYXE_33930). Then: 4-Methyl-2-oxopentanoate + CO2 <=> (2S)-2-Isopropyl-3-oxosuccinate (R01652). Non-enzymatic.

Reaction sequence 38
1. D-Glucose 1-phosphate <=> dTDP-glucose. dTTP + D-Glucose 1-phosphate <=> Diphosphate + dTDP-glucose (R02328, EC 2.7.7.24). Catalysed by glucose-1-phosphate thymidylyltransferase: rmlA (MYXE_44920).
2. dTDP-glucose <=> dTDP-4-oxo-6-deoxy-D-glucose. dTDP-glucose <=> dTDP-4-oxo-6-deoxy-D-glucose + H2O (R06513, EC 4.2.1.46). Catalysed by dTDP-glucose 4,6-dehydratase: rmlB (MYXE_39120).
3. dTDP-4-oxo-6-deoxy-D-glucose <=> dTDP-4-dehydro-beta-L-rhamnose (R06514, EC 5.1.3.13). Catalysed by dTDP-4-dehydrorhamnose 3,5-epimerase: rmlC (MYXE_39130).
4. dTDP-4-dehydro-beta-L-rhamnose <=> dTDP-L-rhamnose. dTDP-L-rhamnose + NADP+ <=> dTDP-4-dehydro-beta-L-rhamnose + NADPH + H+ (R02777, EC 1.1.1.133). Catalysed by dTDP-4-dehydrorhamnose reductase: rmlD (MYXE_37140).

Reaction sequence 39 (genes listed for only part of it)
1. D-Glucose 1-phosphate <=> UDP-glucose. UTP + D-Glucose 1-phosphate <=> Diphosphate + UDP-glucose (R00289, EC 2.7.7.9). Catalysed by UTP--glucose-1-phosphate uridylyltransferase: galU (MYXE_12810).
2. UDP-glucose <=> Amylose. UDP-glucose + Amylose <=> UDP + Amylose (R00292, EC 2.4.1.11). Catalysed by glycogen synthase: MYXE_34400.
3. From the substrate of step 1: D-Glucose 1-phosphate <=> ADP-glucose. ATP + D-Glucose 1-phosphate <=> Diphosphate + ADP-glucose (R00948, EC 2.7.7.27). Catalysed by glucose-1-phosphate adenylyltransferase: glgC (MYXE_15360).
4. ADP-glucose <=> Amylose. Reaction R02421. No gene is listed for this step.
5. Amylose <=> Starch (R02110, EC 2.4.1.18). Catalysed by 1,4-alpha-glucan branching enzyme: glgB (MYXE_16510); 1,4-alpha-glucan branching enzyme: MYXE_34390.

Reaction sequence 40
1. Octanoyl-[acp] <=> [Lipoyl-carrier protein E2]-N6-octanoyl-L-lysine. Octanoyl-[acp] + Lipoyl-carrier protein E2 <=> [Lipoyl-carrier protein E2]-N6-octanoyl-L-lysine + Acyl-carrier protein (R12427, EC 2.3.1.181). Catalysed by lipoyl(octanoyl) transferase: MYXE_21260.
2. [Lipoyl-carrier protein E2]-N6-octanoyl-L-lysine <=> Enzyme N6-(dihydrolipoyl)lysine. [Lipoyl-carrier protein E2]-N6-octanoyl-L-lysine + [Fe-S] cluster scaffold protein carrying a [4Fe-4S]2+ cluster + 2 S-Adenosyl-L-methionine + 2 Reduced [2Fe-2S] ferredoxin + 8 H+ <=> Enzyme N6-(dihydrolipoyl)lysine + [Fe-S] cluster scaffold protein + 2 Hydrogen sulfide + 4 Fe2+ + 2 L-Methionine + 2 5'-Deoxyadenosine + 2 Oxidized [2Fe-2S] ferredoxin (R12423, EC 2.8.1.8). Catalysed by lipoyl synthase: lipA (MYXE_21250).
3. From the substrate of step 1: Octanoyl-[acp] <=> [Glycine cleavage system H]-N6-octanoyl-L-lysine. Octanoyl-[acp] + Glycine cleavage system H <=> [Glycine cleavage system H]-N6-octanoyl-L-lysine + Acyl-carrier protein (R12428, EC 2.3.1.181). Catalysed by lipoyl(octanoyl) transferase: MYXE_21260.
4. [Glycine cleavage system H]-N6-octanoyl-L-lysine <=> Dihydrolipoylprotein. [Glycine cleavage system H]-N6-octanoyl-L-lysine + [Fe-S] cluster scaffold protein carrying a [4Fe-4S]2+ cluster + 2 S-Adenosyl-L-methionine + 2 Reduced [2Fe-2S] ferredoxin + 8 H+ <=> Dihydrolipoylprotein + [Fe-S] cluster scaffold protein + 2 Hydrogen sulfide + 4 Fe2+ + 2 L-Methionine + 2 5'-Deoxyadenosine + 2 Oxidized [2Fe-2S] ferredoxin (R12424, EC 2.8.1.8). Catalysed by lipoyl synthase: lipA.

Reaction sequence 41
1. 3-Phospho-D-glycerate <=> 3-Phosphonooxypyruvate. 3-Phospho-D-glycerate + NAD+ <=> 3-Phosphonooxypyruvate + NADH + H+ (R01513, EC 1.1.1.95). Catalysed by D-3-phosphoglycerate dehydrogenase / 2-oxoglutarate reductase: serA_1 (MYXE_33940), serA2 (MYXE_39470).
2. 3-Phosphonooxypyruvate <=> O-Phospho-L-serine. O-Phospho-L-serine + 2-Oxoglutarate <=> 3-Phosphonooxypyruvate + L-Glutamate (R04173, EC 2.6.1.52). Catalysed by phosphoserine aminotransferase: serC (MYXE_11860).
3. O-Phospho-L-serine <=> L-Serine. O-Phospho-L-serine + H2O <=> L-Serine + Orthophosphate (R00582, EC 3.1.3.3). Catalysed by phosphoserine phosphatase: serB (MYXE_34500).

Reaction sequence 42
1. Dimethylallyl diphosphate + Isopentenyl diphosphate <=> Geranyl diphosphate. Dimethylallyl diphosphate + Isopentenyl diphosphate <=> Diphosphate + Geranyl diphosphate (R01658, EC 2.5.1.1). Catalysed by geranylgeranyl diphosphate synthase, type I: MYXE_21760, MYXE_43250.
2. Geranyl diphosphate + Isopentenyl diphosphate <=> trans,trans-Farnesyl diphosphate. Geranyl diphosphate + Isopentenyl diphosphate <=> Diphosphate + trans,trans-Farnesyl diphosphate (R02003, EC 2.5.1.10). Catalysed by geranylgeranyl diphosphate synthase, type I: MYXE_21760, MYXE_43250.

Name of this pathway: Metabolic pathways - Mycobacterium xenopi
KEGG pathway mxe01100
